One subsystem of OptFlux repository model iMB745, a genome-scale metabolic model of Methanosarcina acetivorans C2A: 9 reactions and 10 genes.
The model file names no subsystems; reactions are grouped by the subsystem or pathway that their identifiers have in BiGG, VMH, KEGG or MetaCyc, so a group may be only a fragment of its pathway.

- ppi + prbatp ⇌ atp + prpp in the cytoplasm. ATP phosphoribosyltransferase (EC 2.4.2.17), encoded by hisG.
- atp + r5p ⇌ amp + h + prpp in the cytoplasm. Phosphoribosylpyrophosphate synthetase (EC 2.7.6.1), encoded by MA_RS06075.
- h2o + hisp → histd + pi in the cytoplasm. Histidinol-phosphatase (EC 3.1.3.15), encoded by hisB.
- h2o + histd + 2 nad → 3 h + his-L + 2 nadh in the cytoplasm. Histidinol dehydrogenase (EC 1.1.1.23), encoded by hisD.
- akg + hisp ⇌ glu-L + imacp in the cytoplasm. Histidinol-phosphate transaminase (EC 2.6.1.9), encoded by hisC or cobD.
- gln-L + prlp → aicar + eig3p + glu-L + h in the cytoplasm. Imidazole-glycerol-3-phosphate synthase (EC 2.4.2.-, 4.1.3.-, 4.3.2.), encoded by hisF and hisH.
- eig3p → h2o + imacp in the cytoplasm. Imidazoleglycerol-phosphate dehydratase (EC 4.2.1.19), encoded by hisB.
- h2o + prbatp → h + ppi + prbamp in the cytoplasm. Phosphoribosyl-ATP pyrophosphatase (EC 3.6.1.31), encoded by hisE.
- h2o + prbamp ⇌ prfp in the cytoplasm. Phosphoribosyl-AMP cyclohydrolase (EC 3.5.4.19), encoded by hisI.

Genes: hisG, hisD, hisB, hisC, cobD, hisF, hisH, hisI, hisE, MA_RS06075

Subsystem: Histidine metabolism